Clostridium acetobutylicum ATCC 824 SEED model (ModelSEED/ProjectNotebooks): Common Pathway For Synthesis of Aromatic Compounds (DAHP synthase to chorismate)
Organism: Clostridium acetobutylicum ATCC 824
7 reactions and 7 genes.

1. Shikimate:NADP+ 5-oxidoreductase (rxn01740), EC 1.1.1.25
   NADP + Shikimate <=> NADPH + H+ + 3-Dehydroshikimate  (cytosol)
   Genes: peg.1062

2. Phosphoenolpyruvate:D-erythrose-4-phosphate (rxn01332), EC 2.5.1.54
   H2O + Phosphoenolpyruvate + D-Erythrose4-phosphate => Phosphate + H+ + DAHP  (cytosol)
   Genes: peg.1057 and peg.1062

3. 2-Dehydro-3-deoxy-D-arabino-heptonate 7-phosphate phosphate-lyase (rxn02212), EC 4.2.3.4
   DAHP => Phosphate + H+ + 5-Dehydroquinate  (cytosol)
   Genes: peg.1059

4. 3-Dehydroquinate hydro-lyase (rxn02213), EC 4.2.1.10
   5-Dehydroquinate => H2O + 3-Dehydroshikimate  (cytosol)
   Genes: peg.1064

5. ATP:shikimate 3-phosphotransferase (rxn01739), EC 2.7.1.71
   ATP + Shikimate <=> ADP + 3-phosphoshikimate  (cytosol)
   Genes: peg.1063

6. Phosphoenolpyruvate:3-phosphoshikimate (rxn02476), EC 2.5.1.19
   Phosphoenolpyruvate + 3-phosphoshikimate <=> Phosphate + H+ + 5-O--1-Carboxyvinyl-3-phosphoshikimate  (cytosol)
   Genes: peg.1060

7. 5-O-(1-Carboxyvinyl)-3-phosphoshikimate phosphate-lyase (rxn01255), EC 4.2.3.5
   5-O--1-Carboxyvinyl-3-phosphoshikimate => Phosphate + H+ + Chorismate  (cytosol)
   Genes: peg.1061